S89_minglc_871_04-11-2021 (andreas-wagner-uzh/community-assembly-2022): Alanine, aspartate and glutamate metabolism
Organism: an organism or community that the file does not name
8 reactions.
The model file names no subsystems; reactions are grouped by the subsystem or pathway that their identifiers have in BiGG, VMH, KEGG or MetaCyc, so a group may be only a fragment of its pathway.

1. L-Glutamine amidohydrolase
   H2O + L-Glutamine => NH3 + L-Glutamate  (cytosol)

2. L-Glutamate:NADP+ oxidoreductase (deaminating)
   H2O + NADP + L-Glutamate <=> NADPH + NH3 + 2-Oxoglutarate + H+  (cytosol)

3. L-glutamate:NAD+ oxidoreductase (transaminating)
   NADH + 2-Oxoglutarate + L-Glutamine + H+ => NAD + 2 L-Glutamate  (cytosol)

4. L-Aspartate 4-carboxy-lyase
   L-Aspartate => CO2 + L-Alanine  (cytosol)

5. L-Alanine:glyoxylate aminotransferase
   L-Alanine + glx => Pyruvate + Glycine  (cytosol)

6. L-Alanine:2-oxo-acid aminotransferase
   Oxaloacetate + L-Alanine <=> Pyruvate + L-Aspartate  (cytosol)

7. L-Aspartate:ammonia ligase (AMP-forming)
   ATP + NH3 + L-Aspartate => PPi + AMP + L-Asparagine  (cytosol)

8. L-Aspartic acid:oxygen oxidoreductase (deaminating)
   H2O + O2 + L-Aspartate => NH3 + H2O2 + Oxaloacetate  (cytosol)